One subsystem of The Consensus Genome-Scale Metabolic Model of Yeast (hongzhonglu/digital_cell_course), a genome-scale metabolic model of Saccharomyces cerevisiae S288C: 7 reactions and 11 genes.

1. aldehyde dehydrogenase (2-phenylethanol, NAD), EC 1.1.1.1
   H+ + NADH + phenylacetaldehyde -> 2-phenylethanol + NAD  (mitochondrion)
   Genes: ADH4 [YGL256W] or ADH3 [YMR083W]
   Evidence: PMID 12499363
   KEGG R02611; MetaNetX MNXR95722

2. phenylpyruvate decarboxylase, EC 4.1.1.43
   H+ + keto-phenylpyruvate -> carbon dioxide + phenylacetaldehyde  (cytoplasm)
   Genes: ARO10 [YDR380W]
   Evidence: PMID 12902239
   KEGG R01377; MetaNetX MNXR125761
   Note: MetaNetX ID curated (PR #220)

3. aldehyde dehydrogenase (2-phenylethanol, NAD), EC 1.1.1.-, 1.1.1.1, 1.1.1.284
   H+ + NADH + phenylacetaldehyde -> 2-phenylethanol + NAD  (cytoplasm)
   Genes: ADH5 [YBR145W] or SFA1 [YDL168W] or ADH1 [YOL086C]
   Evidence: PMID 12702265
   KEGG R02611; MetaNetX MNXR95722

4. aldehyde dehydrogenase (2-phenylethanol, NADP), EC 1.1.1.2
   H+ + NADPH + phenylacetaldehyde -> 2-phenylethanol + NADP(+)  (cytoplasm)
   Genes: ADH7 [YCR105W] or ADH6 [YMR318C]
   Evidence: PMID 11742541, 12423374
   MetaNetX MNXR95723

5. aldehyde dehydrogenase (phenylacetaldehyde, NAD), EC 1.2.1.3
   H2O + NAD + phenylacetaldehyde -> 2 H+ + NADH + phenylacetic acid  (cytoplasm)
   Genes: ALD3 [YMR169C] or ALD2 [YMR170C]
   Evidence: PMID 8801420
   KEGG R02536; MetaNetX MNXR95743

6. 2-phenylacetamide amidohydrolase, EC 3.5.1.4
   H2O + 2-Phenylacetamide <-> ammonium + phenylacetic acid  (cytoplasm)
   Genes: AMD2 [YDR242W]
   KEGG R02540; MetaNetX MNXR95813
   Note: added after new annotation (PR #142)

7. R06790
   H+ + phenylacetic acid -> 4-hydroxyphenyl acetate  (cytoplasm)
   KEGG R06790; MetaNetX MNXR139469
   Note: metabolites observed in metabolomics data (PR #156) | MetaNetX ID curated (PR #220)

Genes: ADH5, SFA1, ADH1, ADH4, ADH3, ADH7, ADH6, ALD3, ALD2, ARO10, AMD2

Subsystem: Phenylalanine metabolism